457421.0 (lanl/friendlyNets): Pyrimidine metabolism
Organism: Clostridiales bacterium 1_7_47FAA
52 reactions and 56 genes.
The model file names no subsystems; reactions are grouped by the subsystem or pathway that their identifiers have in BiGG, VMH, KEGG or MetaCyc, so a group may be only a fragment of its pathway.

1. ATP:CMP phosphotransferase, EC 2.7.4.14, 2.7.4.25
   ATP + CMP + H+ ⇌ ADP + CDP  (cytosol)
   Genes: EEQ61523.1 or EEQ62124.1 or EEQ60196.1 or EEQ56800.1 or EEQ61871.1 or EEQ60975.1 or EEQ56348.1 or EEQ56711.1

2. 2'-Deoxycytidine diphosphate:oxidized-thioredoxin 2'-oxidoreductase, EC 1.17.4.1
   CDP + trdrd → H2O + dCDP + trdox  (cytosol)
   Genes: EEQ58862.1 or EEQ58863.1

3. ATP:dCMP phosphotransferase, EC 2.7.4.14, 2.7.4.25
   dCMP + ATP + H+ ⇌ dCDP + ADP  (cytosol)
   Genes: EEQ61523.1 or EEQ62124.1 or EEQ60196.1 or EEQ56800.1 or EEQ61871.1 or EEQ60975.1 or EEQ56348.1 or EEQ56711.1

4. dCTP:cytidine 5'-phosphotransferase, EC 2.7.1.48
   dCTP + Cytidine ⇌ CMP + H+ + dCDP  (cytosol)
   Genes: EEQ56731.1

5. dCTP:uridine 5'-phosphotransferase, EC 2.7.1.48
   Uridine + dCTP ⇌ H+ + UMP + dCDP  (cytosol)
   Genes: EEQ56731.1

6. dATP:uridine 5'-phosphotransferase, EC 2.7.1.48
   dATP + Uridine ⇌ dADP + H+ + UMP  (cytosol)
   Genes: EEQ56731.1

7. Uridine 5'-monophosphate phosphohydrolase, EC 3.1.3.5
   H2O + UMP → Phosphate + Uridine  (cytosol)
   Genes: EEQ60417.1 or EEQ59968.1 or EEQ60922.1

8. dTTP:uridine 5'-phosphotransferase, EC 2.7.1.48
   Uridine + TTP → H+ + UMP + dTDP  (cytosol)
   Genes: EEQ56731.1

9. dGTP:uridine 5'-phosphotransferase, EC 2.7.1.48
   dGTP + Uridine ⇌ H+ + UMP + dGDP  (cytosol)
   Genes: EEQ56731.1

10. ATP:UMP phosphotransferase, EC 2.7.4.14, 2.7.4.22, 2.7.4.4
   ATP + H+ + UMP ⇌ ADP + UDP  (cytosol)
   Genes: EEQ56457.1

11. dUTP:uridine 5'-phosphotransferase, EC 2.7.1.48
   Uridine + dUTP ⇌ H+ + UMP + dUDP  (cytosol)
   Genes: EEQ56731.1

12. dUTP:cytidine 5'-phosphotransferase, EC 2.7.1.48
   dUTP + Cytidine ⇌ dUDP + CMP + H+  (cytosol)
   Genes: EEQ56731.1

13. dGTP:cytidine 5'-phosphotransferase, EC 2.7.1.48
   dGTP + Cytidine ⇌ CMP + H+ + dGDP  (cytosol)
   Genes: EEQ56731.1

14. ATP:dTDP phosphotransferase, EC 2.7.4.6
   ATP + dTDP → ADP + TTP  (cytosol)

15. dTTP:cytidine 5'-phosphotransferase, EC 2.7.1.48
   TTP + Cytidine → CMP + H+ + dTDP  (cytosol)
   Genes: EEQ56731.1

16. UTP:uridine 5'-phosphotransferase, EC 2.7.1.48
   UTP + Uridine → UDP + H+ + UMP  (cytosol)
   Genes: EEQ56731.1

17. Uridine:phosphate alpha-D-ribosyltransferase, EC 2.4.2.2, 2.4.2.3
   Phosphate + Uridine ⇌ Uracil + Ribose 1-phosphate  (cytosol)
   Genes: EEQ56760.1 or EEQ59030.1 or EEQ59036.1 or EEQ59029.1 or EEQ57735.1 or EEQ56619.1

18. UMP:diphosphate phospho-alpha-D-ribosyltransferase, EC 2.4.2.9
   Uracil + PRPP → PPi + H+ + UMP  (cytosol)
   Genes: EEQ56405.1

19. deoxyuridine:orthophosphate 2-deoxy-D-ribosyltransferase, EC 2.4.2.1, 2.4.2.23, 2.4.2.3
   Phosphate + Deoxyuridine ⇌ Uracil + deoxyribose-1-phosphate  (cytosol)
   Genes: EEQ60890.1 or EEQ60169.1 or EEQ62405.1 or EEQ61448.1 or EEQ56760.1

20. thymidine:phosphate deoxy-alpha-D-ribosyltransferase, EC 2.4.2.2, 2.4.2.4
   Thymidine + Phosphate ⇌ Thymine + deoxyribose-1-phosphate  (cytosol)
   Genes: EEQ56760.1

21. Cytidine:orthophosphate alpha-D-ribosyltransferase, EC 2.4.2.2
   Phosphate + Cytidine ⇌ Cytosine + Ribose 1-phosphate  (cytosol)
   Genes: EEQ56760.1

22. Cytosine aminohydrolase, EC 3.5.4.1
   Cytosine + H2O + H+ → Uracil + NH3  (cytosol)
   Genes: EEQ60701.1 or EEQ57191.1

23. dATP:cytidine 5'-phosphotransferase, EC 2.7.1.48
   dATP + Cytidine ⇌ CMP + H+ + dADP  (cytosol)
   Genes: EEQ56731.1

24. NADPH:oxidized-thioredoxin oxidoreductase, EC 1.6.4.5, 1.8.1.9
   NADPH + H+ + trdox ⇌ NADP + trdrd  (cytosol)
   Genes: EEQ56844.1 or EEQ62232.1 or EEQ56894.1

25. 2'-Deoxyuridine 5'-triphosphate:oxydized-thioredoxin 2'-oxidoreductase, EC 1.17.4.2
   trdrd + CTP → trdox + H2O + dCTP  (cytosol)
   Genes: EEQ61780.1 or EEQ57670.1 or EEQ59737.1

26. 2'-Deoxyuridine 5'-triphosphate:oxydized-thioredoxin 2'-oxidoreductase, EC 1.17.4.2
   UTP + trdrd → H2O + dUTP + trdox  (cytosol)
   Genes: EEQ61780.1 or EEQ57670.1 or EEQ59737.1

27. dUTP nucleotidohydrolase, EC 3.6.1.19, 3.6.1.23
   H2O + dUTP → PPi + 2 H+ + dUMP  (cytosol)
   Genes: EEQ59734.1

28. 2'-Deoxyuridine 5'-monophosphate phosphohydrolase, EC 3.1.3.5
   H2O + dUMP → Phosphate + Deoxyuridine  (cytosol)
   Genes: EEQ60922.1 or EEQ60417.1 or EEQ59968.1

29. 5,10-Methylenetetrahydrofolate:dUMP C-methyltransferase, EC 2.1.1.45
   5-10-Methylenetetrahydrofolate + dUMP → dTMP + Dihydrofolate  (cytosol)
   Genes: EEQ59744.1

30. Thymidylate 5'-phosphohydrolase, EC 3.1.3.35, 3.1.3.5
   dTMP + H2O → Phosphate + Thymidine  (cytosol)
   Genes: EEQ60417.1 or EEQ59968.1 or EEQ60922.1

31. ATP:dTMP phosphotransferase, EC 2.7.4.12, 2.7.4.13, 2.7.4.9
   ATP + H+ + dTMP → ADP + dTDP  (cytosol)

32. 2'-Deoxyuridine 5'-diphosphate:oxidized-thioredoxin 2'-oxidoreductase, EC 1.17.4.1
   UDP + trdrd → H2O + dUDP + trdox  (cytosol)
   Genes: EEQ58862.1 or EEQ58863.1

33. 2'-Deoxycytidine 5'-monophosphate phosphohydrolase, EC 3.1.3.-, 3.1.3.5
   H2O + dCMP → Deoxycytidine + Phosphate  (cytosol)
   Genes: EEQ60922.1 or EEQ60417.1 or EEQ59968.1

34. Deoxycytidine aminohydrolase, EC 3.5.4.14, 3.5.4.5
   H2O + H+ + Deoxycytidine → Deoxyuridine + NH3  (cytosol)
   Genes: EEQ56761.1 or EEQ59892.1

35. dCMP aminohydrolase, EC 3.5.4.12
   H2O + H+ + dCMP → dUMP + NH3  (cytosol)
   Genes: EEQ62040.1 or EEQ61494.1

36. (S)-Dihydroorotate amidohydrolase, EC 3.5.2.3
   S-Dihydroorotate + H2O ⇌ N-Carbamoyl-L-aspartate + H+  (cytosol)
   Genes: EEQ60826.1 or EEQ61018.1

37. Cytidine-5'-monophosphate phosphohydrolase, EC 3.1.3.5, 3.1.3.91
   H2O + CMP → Phosphate + Cytidine  (cytosol)
   Genes: EEQ60922.1 or EEQ60417.1 or EEQ59968.1

38. Cytidine aminohydrolase, EC 3.5.4.5
   H2O + H+ + Cytidine → NH3 + Uridine  (cytosol)
   Genes: EEQ56761.1 or EEQ59892.1

39. 5-Methylcytosine aminohydrolase, EC 3.5.4.1
   5-Methylcytosine + H2O + H+ → NH3 + Thymine  (cytosol)
   Genes: EEQ60701.1 or EEQ57191.1

40. P1,P4-bis(5'-uridyl)-tetraphosphate uridylohydrolase, EC 3.6.1.17
   UppppU + H2O → UTP + H+ + UMP  (cytosol)
   Genes: EEQ59805.1 or EEQ59084.1

41. Uridine triphosphate pyrophosphohydrolase, EC 3.6.1.19, 3.6.1.8
   H2O + UTP → PPi + 2 H+ + UMP  (cytosol)
   Genes: EEQ59141.1

42. UTP:L-glutamine amido-ligase (ADP-forming), EC 6.3.4.2
   H2O + ATP + L-Glutamine + UTP → ADP + Phosphate + L-Glutamate + CTP + 2 H+  (cytosol)
   Genes: EEQ57715.1

43. CTP diphosphohydrolase (diphosphate-forming), EC 3.6.1.-, 3.6.1.65, 3.6.1.8
   H2O + CTP → PPi + CMP + 2 H+  (cytosol)
   Genes: EEQ59141.1

44. UTP:ammonia ligase(ADP-forming), EC 6.3.4.2
   ATP + NH3 + UTP → ADP + Phosphate + CTP + 2 H+  (cytosol)
   Genes: EEQ57715.1

45. hydrogen-carbonate:L-glutamine amido-ligase (ADP-forming, carbamate-phosphorylating), EC 6.3.5.5
   H2O + 2 ATP + L-Glutamine + H2CO3 → 2 ADP + Phosphate + L-Glutamate + 2 H+ + Carbamoylphosphate  (cytosol)
   Genes: EEQ57645.1 and EEQ57646.1

46. Carbamoyl-phosphate:L-aspartate carbamoyltransferase, EC 2.1.3.2
   L-Aspartate + Carbamoylphosphate → Phosphate + H+ + N-Carbamoyl-L-aspartate  (cytosol)
   Genes: EEQ56551.1 or EEQ56552.1

47. (S)-dihydroorotate:NAD+ oxidoreductase, EC 1.3.1.14, 1.3.3.2
   NAD + S-Dihydroorotate ⇌ NADH + H+ + Orotate  (cytosol)
   Genes: EEQ57218.1 or EEQ57219.1

48. Orotidine-5'-phosphate:diphosphate phospho-alpha-D-ribosyl-transferase, EC 2.4.2.10
   Orotate + PRPP → PPi + H+ + Orotidylic acid  (cytosol)
   Genes: EEQ57216.1

49. orotidine-5'-phosphate carboxy-lyase (UMP-forming), EC 4.1.1.23
   Orotidylic acid + H+ → UMP + CO2  (cytosol)
   Genes: EEQ57220.1

50. 5,6-Dihydrouracil amidohydrolase, EC 3.5.2.2
   Hydrouracil + H2O → 3-Ureidopropanoate + H+  (cytosol)
   Genes: EEQ57419.1 or EEQ56819.1

51. 5,6-Dihydrothymine amidohydrolase, EC 3.5.2.2
   Dihydrothymine + H2O → 3-Ureidoisobutyrate + H+  (cytosol)
   Genes: EEQ57419.1 or EEQ56819.1

52. ATP:UDP phosphotransferase, EC 2.7.4.6
   ATP + UDP → ADP + UTP  (cytosol)

Genes: EEQ61523.1, EEQ62124.1, EEQ60196.1, EEQ56800.1, EEQ61871.1, EEQ60975.1, EEQ56348.1, EEQ56711.1, EEQ56731.1, EEQ60922.1, EEQ60417.1, EEQ59968.1, EEQ61780.1, EEQ57670.1, EEQ59737.1, EEQ57220.1, EEQ60701.1, EEQ57191.1, EEQ62040.1, EEQ61494.1, EEQ57216.1, EEQ60826.1, EEQ61018.1, EEQ59141.1, EEQ56760.1, EEQ56405.1, EEQ57715.1, EEQ56551.1, EEQ56552.1, EEQ59805.1, EEQ59084.1, EEQ57645.1, EEQ57646.1, EEQ59030.1, EEQ59036.1, EEQ59029.1, EEQ57735.1, EEQ56619.1, EEQ57218.1, EEQ57219.1, EEQ56761.1, EEQ59892.1, EEQ57419.1, EEQ56819.1, EEQ58862.1, EEQ58863.1, EEQ56457.1, EEQ60890.1, EEQ60169.1, EEQ62405.1, EEQ61448.1, EEQ59734.1, EEQ56844.1, EEQ62232.1, EEQ56894.1, EEQ59744.1